Pathway: Carbon metabolism - Eubacterium siraeum 70/3
KEGG pathway esu01200
Organism: Eubacterium siraeum 70/3 (Prokaryotes > Bacteria > Clostridia > unclassified Oscillospiraceae)
Derived from the reference map by orthology, which does not show that the pathway is active here.
Class: Pathway map

[Pentose phosphate pathway, non-oxidative phase, fructose-6P => ribose-5P (module M00007, complete in this genome)]
Step 1: D-Fructose 6-phosphate + D-Glyceraldehyde 3-phosphate <=> D-Erythrose 4-phosphate + D-Xylulose 5-phosphate (R01067, EC 2.2.1.1). Catalysed by transketolase: EUS_00990, EUS_01000, EUS_20030, EUS_20040.
Step 2: D-Erythrose 4-phosphate + D-Fructose 6-phosphate <=> Sedoheptulose 7-phosphate + D-Glyceraldehyde 3-phosphate. Sedoheptulose 7-phosphate + D-Glyceraldehyde 3-phosphate <=> D-Erythrose 4-phosphate + D-Fructose 6-phosphate (R08575, EC 2.2.1.2). Catalysed by transaldolase: EUS_01020, EUS_13900.
Step 3: Sedoheptulose 7-phosphate + D-Glyceraldehyde 3-phosphate <=> D-Ribose 5-phosphate + D-Xylulose 5-phosphate (R01641, EC 2.2.1.1). Catalysed by transketolase: EUS_00990, EUS_01000, EUS_20030, EUS_20040.
Step 4: D-Xylulose 5-phosphate <=> D-Ribulose 5-phosphate. D-Ribulose 5-phosphate <=> D-Xylulose 5-phosphate (R01529, EC 5.1.3.1). Catalysed by ribulose-phosphate 3-epimerase: EUS_26670.
Step 5: D-Ribulose 5-phosphate <=> D-Ribose 5-phosphate. D-Ribose 5-phosphate <=> D-Ribulose 5-phosphate (R01056, EC 5.3.1.6). Catalysed by ribose 5-phosphate isomerase B: EUS_00390.

[Citrate cycle, first carbon oxidation, oxaloacetate => 2-oxoglutarate (module M00010, complete in this genome)]
Step 1: Oxaloacetate + Acetyl-CoA <=> Citrate. Citrate + CoA <=> Acetyl-CoA + H2O + Oxaloacetate (R00351, EC 2.3.3.1, 2.3.3.5). Catalysed by citrate synthase: EUS_25130.
Step 2: Citrate => Isocitrate. Citrate <=> cis-Aconitate + H2O (R01325, EC 4.2.1.3). Catalysed by aconitate hydratase: EUS_15420. Then: Isocitrate <=> cis-Aconitate + H2O (R01900, EC 4.2.1.3). Catalysed by aconitate hydratase: EUS_15420. Alternatively: Citrate <=> Isocitrate (R01324, EC 4.2.1.3). Catalysed by aconitate hydratase: EUS_15420.
Step 3: Isocitrate => 2-Oxoglutarate. Isocitrate + NADP+ <=> Oxalosuccinate + NADPH + H+ (R01899, EC 1.1.1.42). Catalysed by isocitrate dehydrogenase: EUS_15430. Then: Oxalosuccinate <=> 2-Oxoglutarate + CO2 (R00268, EC 1.1.1.42). Catalysed by isocitrate dehydrogenase: EUS_15430. Alternatively: Isocitrate + NADP+ <=> 2-Oxoglutarate + CO2 + NADPH + H+ (R00267, EC 1.1.1.42). Catalysed by isocitrate dehydrogenase: EUS_15430.

[Cysteine biosynthesis, serine => cysteine (module M00021, complete in this genome)]
Step 1: L-Serine => O-Acetyl-L-serine. L-Serine + Acetyl-CoA <=> O-Acetyl-L-serine + CoA (R00586, EC 2.3.1.30). Catalysed by serine O-acetyltransferase: EUS_01740.
Step 2: O-Acetyl-L-serine + Hydrogen sulfide => L-Cysteine. O-Acetyl-L-serine + Hydrogen sulfide <=> L-Cysteine + Acetate (R00897, EC 2.5.1.47). Catalysed by cysteine synthase: EUS_26760.

[Reductive pentose phosphate cycle (Calvin cycle) (module M00165, partly present)]
Step 1: CO2 + D-Ribulose 1,5-bisphosphate => 3-Phospho-D-glycerate. Reaction R00024. No gene is listed for this step.
Step 2: 3-Phospho-D-glycerate <=> 3-Phospho-D-glyceroyl phosphate. ATP + 3-Phospho-D-glycerate <=> ADP + 3-Phospho-D-glyceroyl phosphate (R01512, EC 2.7.2.3). Catalysed by phosphoglycerate kinase: EUS_22200.
Step 3: 3-Phospho-D-glyceroyl phosphate <=> D-Glyceraldehyde 3-phosphate. D-Glyceraldehyde 3-phosphate + Orthophosphate + NAD+ <=> 3-Phospho-D-glyceroyl phosphate + NADH + H+ (R01061, EC 1.2.1.12). Catalysed by glyceraldehyde 3-phosphate dehydrogenase (phosphorylating): EUS_12130.
Step 4: D-Glyceraldehyde 3-phosphate <=> Glycerone phosphate (R01015, EC 5.3.1.1). Catalysed by triosephosphate isomerase (TIM): EUS_22210.
Step 5: D-Glyceraldehyde 3-phosphate + Glycerone phosphate <=> D-Fructose 1,6-bisphosphate. D-Fructose 1,6-bisphosphate <=> Glycerone phosphate + D-Glyceraldehyde 3-phosphate (R01068, EC 4.1.2.13). Catalysed by fructose-bisphosphate aldolase, class II: EUS_11820.
Step 6: D-Fructose 1,6-bisphosphate => D-Fructose 6-phosphate. Reaction R00762. No gene is listed for this step.
Step 7: D-Fructose 6-phosphate + D-Glyceraldehyde 3-phosphate <=> D-Erythrose 4-phosphate + D-Xylulose 5-phosphate. Reaction R01067 (EUS_00990, EUS_01000, EUS_20030, EUS_20040), as in step 1 of module M00007.
Step 8: D-Erythrose 4-phosphate + Glycerone phosphate => Sedoheptulose 1,7-bisphosphate. Sedoheptulose 1,7-bisphosphate <=> Glycerone phosphate + D-Erythrose 4-phosphate (R01829, EC 4.1.2.13). Catalysed by fructose-bisphosphate aldolase, class II: EUS_11820.
Step 9: From the product of step 7: D-Erythrose 4-phosphate + D-Fructose 6-phosphate <=> Sedoheptulose 7-phosphate + D-Glyceraldehyde 3-phosphate. Reaction R08575 (EUS_01020, EUS_13900), as in step 2 of module M00007.
Step 10: From the product of step 8: Sedoheptulose 1,7-bisphosphate => Sedoheptulose 7-phosphate. Reaction R01845. No gene is listed for this step.
Step 11: Sedoheptulose 7-phosphate + D-Glyceraldehyde 3-phosphate <=> D-Ribose 5-phosphate + D-Xylulose 5-phosphate. Reaction R01641 (EUS_00990, EUS_01000, EUS_20030, EUS_20040), as in step 3 of module M00007.
Step 12: D-Ribose 5-phosphate <=> D-Ribulose 5-phosphate. Reaction R01056 (EUS_00390), as in step 5 of module M00007.
Step 13: From the product of step 11: D-Xylulose 5-phosphate <=> D-Ribulose 5-phosphate. Reaction R01529 (EUS_26670), as in step 4 of module M00007.
Step 14: D-Ribulose 5-phosphate => D-Ribulose 1,5-bisphosphate. Reaction R01523. No gene is listed for this step.

[Glycolysis (Embden-Meyerhof pathway), glucose => pyruvate (module M00001, partly present)]
Step 1: alpha-D-Glucose => alpha-D-Glucose 6-phosphate. ATP + alpha-D-Glucose <=> ADP + alpha-D-Glucose 6-phosphate (R01786, EC 2.7.1.2). Catalysed by glucokinase: EUS_13730, EUS_19230.
Step 2: alpha-D-Glucose 6-phosphate <=> D-Fructose 6-phosphate (R13199, EC 5.3.1.9). Catalysed by glucose-6-phosphate isomerase: EUS_07590.
Step 3: D-Fructose 6-phosphate => D-Fructose 1,6-bisphosphate. ATP + D-Fructose 6-phosphate <=> ADP + D-Fructose 1,6-bisphosphate (R00756, EC 2.7.1.11). Catalysed by 6-phosphofructokinase 1: EUS_19180; ATP-dependent phosphofructokinase / diphosphate-dependent phosphofructokinase: EUS_13930, EUS_26270.
Step 4: D-Fructose 1,6-bisphosphate <=> Glycerone phosphate + D-Glyceraldehyde 3-phosphate. Reaction R01068 (EUS_11820), as in step 5 of module M00165.
Step 5: Glycerone phosphate <=> D-Glyceraldehyde 3-phosphate. Reaction R01015 (EUS_22210), as in step 4 of module M00165.
Step 6: D-Glyceraldehyde 3-phosphate <=> 3-Phospho-D-glyceroyl phosphate. Reaction R01061 (EUS_12130), as in step 3 of module M00165.
Step 7: 3-Phospho-D-glyceroyl phosphate <=> 3-Phospho-D-glycerate. Reaction R01512 (EUS_22200), as in step 2 of module M00165.
Step 8: 3-Phospho-D-glycerate <=> 2-Phospho-D-glycerate. 2-Phospho-D-glycerate <=> 3-Phospho-D-glycerate (R01518, EC 5.4.2.12). Catalysed by 2,3-bisphosphoglycerate-independent phosphoglycerate mutase: EUS_22220; 2,3-bisphosphoglycerate-independent phosphoglycerate mutase: EUS_07740.
Step 9: 2-Phospho-D-glycerate <=> Phosphoenolpyruvate. Reaction R00658. No gene is listed for this step.
Step 10: Phosphoenolpyruvate => Pyruvate. ATP + Pyruvate <=> ADP + Phosphoenolpyruvate (R00200, EC 2.7.1.40). Catalysed by pyruvate kinase: EUS_25920.

[Serine biosynthesis, glycerate-3P => serine (module M00020, partly present)]
Step 1: 3-Phospho-D-glycerate => 3-Phosphonooxypyruvate. 3-Phospho-D-glycerate + NAD+ <=> 3-Phosphonooxypyruvate + NADH + H+ (R01513, EC 1.1.1.95). Catalysed by D-3-phosphoglycerate dehydrogenase / 2-oxoglutarate reductase: EUS_20550.
Step 2: 3-Phosphonooxypyruvate => O-Phospho-L-serine. O-Phospho-L-serine + 2-Oxoglutarate <=> 3-Phosphonooxypyruvate + L-Glutamate (R04173, EC 2.6.1.52). Catalysed by phosphoserine aminotransferase: EUS_20560.
Step 3: O-Phospho-L-serine => L-Serine. Reaction R00582. No gene is listed for this step.

[Further reactions]
* Acetyl-CoA => Malonyl-CoA. ATP + Acetyl-CoA + HCO3- <=> ADP + Orthophosphate + Malonyl-CoA (R00742, EC 6.4.1.2). Catalysed by acetyl-CoA carboxylase, biotin carboxylase subunit: EUS_26560; acetyl-CoA carboxylase carboxyl transferase subunit alpha: EUS_26580; acetyl-CoA carboxylase carboxyl transferase subunit beta: EUS_26570; acetyl-CoA carboxylase biotin carboxyl carrier protein: EUS_26540.
* Fumarate <=> (S)-Malate. (S)-Malate <=> Fumarate + H2O (R01082, EC 4.2.1.2). Catalysed by fumarate hydratase subunit alpha: EUS_26440.
* Acetyl-CoA <=> Pyruvate. 2 Reduced ferredoxin + Acetyl-CoA + CO2 + 2 H+ <=> 2 Oxidized ferredoxin + Pyruvate + CoA (R01196, EC 1.2.7.1, 1.2.7.11). Catalysed by 2-oxoglutarate/2-oxoacid ferredoxin oxidoreductase subunit alpha: EUS_05130; 2-oxoglutarate/2-oxoacid ferredoxin oxidoreductase subunit beta: EUS_05140; pyruvate-ferredoxin/flavodoxin oxidoreductase: EUS_18200.
* Acetyl-CoA <=> Pyruvate. Pyruvate + CoA + Oxidized flavodoxin <=> Acetyl-CoA + CO2 + Reduced flavodoxin (R10866, EC 1.2.8.1). Catalysed by pyruvate-ferredoxin/flavodoxin oxidoreductase: EUS_18200.
* Pyruvate => Phosphoenolpyruvate. ATP + Pyruvate + Orthophosphate <=> AMP + Phosphoenolpyruvate + Diphosphate (R00206, EC 2.7.9.1). Catalysed by pyruvate, orthophosphate dikinase: EUS_22450.
* Succinyl-CoA <=> 2-Oxoglutarate. 2 Reduced ferredoxin + Succinyl-CoA + CO2 + 2 H+ <=> 2 Oxidized ferredoxin + 2-Oxoglutarate + CoA (R01197, EC 1.2.7.11, 1.2.7.3). Catalysed by 2-oxoglutarate/2-oxoacid ferredoxin oxidoreductase subunit alpha: EUS_05130; 2-oxoglutarate/2-oxoacid ferredoxin oxidoreductase subunit beta: EUS_05140; 2-oxoglutarate ferredoxin oxidoreductase subunit delta: EUS_05120; 2-oxoglutarate ferredoxin oxidoreductase subunit gamma: EUS_05150.
* (S)-Malate <=> Pyruvate. (S)-Malate + NAD+ <=> Pyruvate + CO2 + NADH + H+ (R00214, EC 1.1.1.38). Catalysed by malate dehydrogenase (oxaloacetate-decarboxylating): EUS_09320.
* Acetate <=> Acetyl phosphate. ATP + Acetate <=> ADP + Acetyl phosphate (R00315, EC 2.7.2.1). Catalysed by acetate kinase: EUS_23320.
* Acetate => Acetyl-CoA. ATP + Acetate + CoA <=> AMP + Diphosphate + Acetyl-CoA (R00235, EC 6.2.1.1). Catalysed by acetyl-CoA synthetase: EUS_16190.
* CO2 <=> CO. CO + H2O + 2 Oxidized ferredoxin <=> CO2 + 2 Reduced ferredoxin + 2 H+ (R07157, EC 1.2.7.4). Catalysed by anaerobic carbon-monoxide dehydrogenase iron sulfur subunit: EUS_23830.
* Formate + Tetrahydrofolate => 10-Formyltetrahydrofolate. Tetrahydrofolate + Formate + ATP <=> ADP + Orthophosphate + 10-Formyltetrahydrofolate (R00943, EC 6.3.4.3). Catalysed by formate--tetrahydrofolate ligase: EUS_00360.
* 10-Formyltetrahydrofolate => 5,10-Methenyltetrahydrofolate. 5,10-Methenyltetrahydrofolate + H2O <=> 10-Formyltetrahydrofolate + H+ (R01655, EC 3.5.4.9). Catalysed by methylenetetrahydrofolate dehydrogenase (NADP+) / methenyltetrahydrofolate cyclohydrolase: EUS_08850.
* 5,10-Methenyltetrahydrofolate => 5,10-Methylenetetrahydrofolate. 5,10-Methylenetetrahydrofolate + NADP+ <=> 5,10-Methenyltetrahydrofolate + NADPH (R01220, EC 1.5.1.5). Catalysed by methylenetetrahydrofolate dehydrogenase (NADP+) / methenyltetrahydrofolate cyclohydrolase: EUS_08850.
* 5,10-Methylenetetrahydrofolate => 5-Methyltetrahydrofolate. 5-Methyltetrahydrofolate + NAD+ <=> 5,10-Methylenetetrahydrofolate + NADH + H+ (R07168, EC 1.5.1.54). Catalysed by methylenetetrahydrofolate reductase (NADH): EUS_02490.
* 2-Dehydro-3-deoxy-D-gluconate => 2-Dehydro-3-deoxy-6-phospho-D-gluconate. ATP + 2-Dehydro-3-deoxy-D-gluconate <=> ADP + 2-Dehydro-3-deoxy-6-phospho-D-gluconate (R01541, EC 2.7.1.45). Catalysed by 2-dehydro-3-deoxygluconokinase: EUS_17000.
* D-Ribose 5-phosphate <=> 5-Phospho-alpha-D-ribose 1-diphosphate. ATP + D-Ribose 5-phosphate <=> AMP + 5-Phospho-alpha-D-ribose 1-diphosphate (R01049, EC 2.7.6.1). Catalysed by ribose-phosphate pyrophosphokinase: EUS_13880.
* alpha-D-Glucose 6-phosphate <=> beta-D-Fructose 6-phosphate (R02740, EC 5.3.1.9). Catalysed by glucose-6-phosphate isomerase: EUS_07590.
* L-Serine => Ammonia + Pyruvate. L-Serine <=> Pyruvate + Ammonia (R00220, EC 4.3.1.19). Catalysed by threonine dehydratase: EUS_09400.

[Modules complete in this genome]
* Cysteine biosynthesis, serine => cysteine (M00021)
* Citrate cycle, first carbon oxidation, oxaloacetate => 2-oxoglutarate (M00010)
* PRPP biosynthesis, ribose-5P => PRPP (M00005)
* Pentose phosphate pathway, non-oxidative phase, fructose-6P => ribose-5P (M00007)
* Pyruvate oxidation, pyruvate => acetyl-CoA (M00307)
